Biosynthesis of secondary metabolites - Bacteroides cellulosilyticus (part 1 of 2)
KEGG pathway bcel01110
Organism: Bacteroides cellulosilyticus (Prokaryotes > Bacteria > Bacteroidota > Bacteroides)
The steps and any description are KEGG's general ones. This genome's genes are matched to them by orthology.
Class: Pathway map

Valine/isoleucine biosynthesis, pyruvate => valine / 2-oxobutanoate => isoleucine (module M00019, complete in this genome)
1. Pyruvate <=> (S)-2-Acetolactate. (S)-2-Acetolactate + CO2 <=> 2 Pyruvate (R00226, EC 2.2.1.6). Catalysed by acetolactate synthase I/II/III large subunit: ilvG (BcellWH2_01550); acetolactate synthase I/III small subunit: ilvH (BcellWH2_01549).
2. (S)-2-Acetolactate <=> 3-Hydroxy-3-methyl-2-oxobutanoic acid (R05071, EC 1.1.1.86). Catalysed by ketol-acid reductoisomerase: ilvC (BcellWH2_01547).
3. 3-Hydroxy-3-methyl-2-oxobutanoic acid <=> (R)-2,3-Dihydroxy-3-methylbutanoate. (R)-2,3-Dihydroxy-3-methylbutanoate + NADP+ <=> 3-Hydroxy-3-methyl-2-oxobutanoic acid + NADPH + H+ (R04440, EC 1.1.1.86). Catalysed by ketol-acid reductoisomerase: ilvC.
- Alternative to steps 2-3: (S)-2-Acetolactate => (R)-2,3-Dihydroxy-3-methylbutanoate. (R)-2,3-Dihydroxy-3-methylbutanoate + NADP+ <=> (S)-2-Acetolactate + NADPH + H+ (R04439, EC 1.1.1.86). Catalysed by ketol-acid reductoisomerase: ilvC.
4. (R)-2,3-Dihydroxy-3-methylbutanoate <=> 3-Methyl-2-oxobutanoic acid. (R)-2,3-Dihydroxy-3-methylbutanoate <=> 3-Methyl-2-oxobutanoic acid + H2O (R04441, EC 4.2.1.9). Catalysed by dihydroxy-acid dehydratase: ilvD (BcellWH2_01551).
5. 3-Methyl-2-oxobutanoic acid <=> L-Valine. L-Valine + 2-Oxoglutarate <=> 3-Methyl-2-oxobutanoic acid + L-Glutamate (R01214, EC 2.6.1.42). Catalysed by branched-chain amino acid aminotransferase: ilvE (BcellWH2_01818).
6. New starting compound: 2-Oxobutanoate <=> (S)-2-Aceto-2-hydroxybutanoate. Pyruvate + 2-Oxobutanoate <=> (S)-2-Aceto-2-hydroxybutanoate + CO2 (R08648, EC 2.2.1.6). Catalysed by acetolactate synthase I/II/III large subunit: ilvG; acetolactate synthase I/III small subunit: ilvH.
7. (S)-2-Aceto-2-hydroxybutanoate <=> (R)-3-Hydroxy-3-methyl-2-oxopentanoate (R05069, EC 1.1.1.86). Catalysed by ketol-acid reductoisomerase: ilvC.
8. (R)-3-Hydroxy-3-methyl-2-oxopentanoate <=> (R)-2,3-Dihydroxy-3-methylpentanoate. (R)-2,3-Dihydroxy-3-methylpentanoate + NADP+ <=> (R)-3-Hydroxy-3-methyl-2-oxopentanoate + NADPH + H+ (R05068, EC 1.1.1.86). Catalysed by ketol-acid reductoisomerase: ilvC.
9. (R)-2,3-Dihydroxy-3-methylpentanoate <=> (S)-3-Methyl-2-oxopentanoic acid. (R)-2,3-Dihydroxy-3-methylpentanoate <=> (S)-3-Methyl-2-oxopentanoic acid + H2O (R05070, EC 4.2.1.9). Catalysed by dihydroxy-acid dehydratase: ilvD.
10. (S)-3-Methyl-2-oxopentanoic acid <=> L-Isoleucine. L-Isoleucine + 2-Oxoglutarate <=> (S)-3-Methyl-2-oxopentanoic acid + L-Glutamate (R02199, EC 2.6.1.42). Catalysed by branched-chain amino acid aminotransferase: ilvE.

Histidine biosynthesis, PRPP => histidine (module M00026, complete in this genome)
1. 5-Phospho-alpha-D-ribose 1-diphosphate <=> 1-(5-Phospho-D-ribosyl)-ATP. 1-(5-Phospho-D-ribosyl)-ATP + Diphosphate <=> ATP + 5-Phospho-alpha-D-ribose 1-diphosphate (R01071, EC 2.4.2.17). Catalysed by ATP phosphoribosyltransferase: hisG (BcellWH2_01075).
2. 1-(5-Phospho-D-ribosyl)-ATP <=> Phosphoribosyl-AMP. 1-(5-Phospho-D-ribosyl)-ATP + H2O <=> Phosphoribosyl-AMP + Diphosphate (R04035, EC 3.6.1.31). Catalysed by phosphoribosyl-AMP cyclohydrolase / phosphoribosyl-ATP pyrophosphohydrolase: hisE (BcellWH2_05053).
3. Phosphoribosyl-AMP <=> 5-(5-Phospho-D-ribosylaminoformimino)-1-(5-phosphoribosyl)-imidazole-4-carboxamide. Phosphoribosyl-AMP + H2O <=> 5-(5-Phospho-D-ribosylaminoformimino)-1-(5-phosphoribosyl)-imidazole-4-carboxamide (R04037, EC 3.5.4.19). Catalysed by phosphoribosyl-AMP cyclohydrolase / phosphoribosyl-ATP pyrophosphohydrolase: hisE.
4. 5-(5-Phospho-D-ribosylaminoformimino)-1-(5-phosphoribosyl)-imidazole-4-carboxamide <=> N-(5'-Phospho-D-1'-ribulosylformimino)-5-amino-1-(5''-phospho-D-ribosyl)-4-imidazolecarboxamide (R04640, EC 5.3.1.16). Catalysed by phosphoribosylformimino-5-aminoimidazole carboxamide ribotide isomerase: hisA (BcellWH2_05051).
5. N-(5'-Phospho-D-1'-ribulosylformimino)-5-amino-1-(5''-phospho-D-ribosyl)-4-imidazolecarboxamide <=> D-erythro-1-(Imidazol-4-yl)glycerol 3-phosphate. N-(5'-Phospho-D-1'-ribulosylformimino)-5-amino-1-(5''-phospho-D-ribosyl)-4-imidazolecarboxamide + L-Glutamine <=> D-erythro-1-(Imidazol-4-yl)glycerol 3-phosphate + 1-(5'-Phosphoribosyl)-5-amino-4-imidazolecarboxamide + L-Glutamate (R04558, EC 4.3.2.10). Catalysed by imidazole glycerol-phosphate synthase subunit HisF: hisF (BcellWH2_05052); imidazole glycerol-phosphate synthase subunit HisH: hisH (BcellWH2_05050).
6. D-erythro-1-(Imidazol-4-yl)glycerol 3-phosphate <=> 3-(Imidazol-4-yl)-2-oxopropyl phosphate. D-erythro-1-(Imidazol-4-yl)glycerol 3-phosphate <=> 3-(Imidazol-4-yl)-2-oxopropyl phosphate + H2O (R03457, EC 4.2.1.19). Catalysed by imidazoleglycerol-phosphate dehydratase / histidinol-phosphatase: hisB (BcellWH2_01072).
7. 3-(Imidazol-4-yl)-2-oxopropyl phosphate <=> L-Histidinol phosphate. L-Histidinol phosphate + 2-Oxoglutarate <=> 3-(Imidazol-4-yl)-2-oxopropyl phosphate + L-Glutamate (R03243, EC 2.6.1.9). Catalysed by histidinol-phosphate aminotransferase: hisC (BcellWH2_01073).
8. L-Histidinol phosphate <=> L-Histidinol. L-Histidinol phosphate + H2O <=> L-Histidinol + Orthophosphate (R03013, EC 3.1.3.15). Catalysed by imidazoleglycerol-phosphate dehydratase / histidinol-phosphatase: hisB; histidinol-phosphatase (PHP family): hisK (BcellWH2_01044), BcellWH2_04201.
9. L-Histidinol <=> L-Histidinal. L-Histidinol + NAD+ <=> L-Histidinal + NADH + H+ (R03012, EC 1.1.1.23). Catalysed by histidinol dehydrogenase: hisD (BcellWH2_01074).
10. L-Histidinal <=> L-Histidine. L-Histidinal + H2O + NAD+ <=> L-Histidine + NADH + H+ (R01163, EC 1.1.1.23). Catalysed by histidinol dehydrogenase: hisD.

Lysine biosynthesis, DAP aminotransferase pathway, aspartate => lysine (module M00527, complete in this genome)
1. L-Aspartate <=> 4-Phospho-L-aspartate. ATP + L-Aspartate <=> ADP + 4-Phospho-L-aspartate (R00480, EC 2.7.2.4). Catalysed by aspartate kinase: lysC_1 (BcellWH2_02019), lysC_2 (BcellWH2_05055); bifunctional aspartokinase / homoserine dehydrogenase 1: thrA (BcellWH2_03608).
2. 4-Phospho-L-aspartate <=> L-Aspartate 4-semialdehyde. L-Aspartate 4-semialdehyde + Orthophosphate + NADP+ <=> 4-Phospho-L-aspartate + NADPH + H+ (R02291, EC 1.2.1.11). Catalysed by aspartate-semialdehyde dehydrogenase: asd (BcellWH2_02222).
3. L-Aspartate 4-semialdehyde <=> (2S,4S)-4-Hydroxy-2,3,4,5-tetrahydrodipicolinate. L-Aspartate 4-semialdehyde + Pyruvate <=> (2S,4S)-4-Hydroxy-2,3,4,5-tetrahydrodipicolinate + H2O (R10147, EC 4.3.3.7). Catalysed by 4-hydroxy-tetrahydrodipicolinate synthase: dapA (BcellWH2_05361).
4. (2S,4S)-4-Hydroxy-2,3,4,5-tetrahydrodipicolinate <=> 2,3,4,5-Tetrahydrodipicolinate. 2,3,4,5-Tetrahydrodipicolinate + NAD+ + H2O <=> (2S,4S)-4-Hydroxy-2,3,4,5-tetrahydrodipicolinate + NADH + H+ (R04198, EC 1.17.1.8). Catalysed by 4-hydroxy-tetrahydrodipicolinate reductase: dapB (BcellWH2_02532). Alternatively: 2,3,4,5-Tetrahydrodipicolinate + NADP+ + H2O <=> (2S,4S)-4-Hydroxy-2,3,4,5-tetrahydrodipicolinate + NADPH + H+ (R04199, EC 1.17.1.8). Catalysed by 4-hydroxy-tetrahydrodipicolinate reductase: dapB.
5. 2,3,4,5-Tetrahydrodipicolinate <=> LL-2,6-Diaminoheptanedioate. LL-2,6-Diaminoheptanedioate + 2-Oxoglutarate <=> 2,3,4,5-Tetrahydrodipicolinate + L-Glutamate + H2O (R07613, EC 2.6.1.83). Catalysed by LL-diaminopimelate aminotransferase: dapL_1 (BcellWH2_01754), dapL_2 (BcellWH2_05258).
6. LL-2,6-Diaminoheptanedioate <=> meso-2,6-Diaminoheptanedioate (R02735, EC 5.1.1.7). Catalysed by diaminopimelate epimerase: dapF (BcellWH2_05259).
7. meso-2,6-Diaminoheptanedioate <=> L-Lysine. meso-2,6-Diaminoheptanedioate <=> L-Lysine + CO2 (R00451, EC 4.1.1.20). Catalysed by diaminopimelate decarboxylase: lysA (BcellWH2_05056).

Tryptophan biosynthesis, chorismate => tryptophan (module M00023, complete in this genome)
1. Chorismate <=> Anthranilate. Chorismate + Ammonia <=> Anthranilate + Pyruvate + H2O (R00985, EC 4.1.3.27). Catalysed by anthranilate synthase component I: trpE (BcellWH2_05249); anthranilate synthase component II: pabA (BcellWH2_05248). Alternatively: Chorismate + L-Glutamine <=> Anthranilate + Pyruvate + L-Glutamate (R00986, EC 4.1.3.27). Catalysed by anthranilate synthase component I: trpE; anthranilate synthase component II: pabA.
2. Anthranilate <=> N-(5-Phospho-D-ribosyl)anthranilate. N-(5-Phospho-D-ribosyl)anthranilate + Diphosphate <=> Anthranilate + 5-Phospho-alpha-D-ribose 1-diphosphate (R01073, EC 2.4.2.18). Catalysed by anthranilate phosphoribosyltransferase: trpD2 (BcellWH2_05247).
3. N-(5-Phospho-D-ribosyl)anthranilate <=> 1-(2-Carboxyphenylamino)-1-deoxy-D-ribulose 5-phosphate (R03509, EC 5.3.1.24). Catalysed by phosphoribosylanthranilate isomerase: trpF (BcellWH2_05245).
4. 1-(2-Carboxyphenylamino)-1-deoxy-D-ribulose 5-phosphate <=> Indoleglycerol phosphate. 1-(2-Carboxyphenylamino)-1-deoxy-D-ribulose 5-phosphate <=> Indoleglycerol phosphate + CO2 + H2O (R03508, EC 4.1.1.48). Catalysed by indole-3-glycerol phosphate synthase: trpC (BcellWH2_05246).
5. Indoleglycerol phosphate <=> L-Tryptophan. L-Serine + Indoleglycerol phosphate <=> L-Tryptophan + D-Glyceraldehyde 3-phosphate + H2O (R02722, EC 4.2.1.20). Catalysed by tryptophan synthase alpha chain: trpA (BcellWH2_05244); tryptophan synthase beta chain: trpB_2 (BcellWH2_05250); tryptophan synthase beta chain: trpB_1 (BcellWH2_04678).

Pantothenate biosynthesis, valine/L-aspartate => pantothenate (module M00119, complete in this genome)
1. L-Valine <=> 3-Methyl-2-oxobutanoic acid. Reaction R01214 (ilvE), as in step 5 of module M00019.
2. 3-Methyl-2-oxobutanoic acid <=> 2-Dehydropantoate. 5,10-Methylenetetrahydrofolate + 3-Methyl-2-oxobutanoic acid + H2O <=> Tetrahydrofolate + 2-Dehydropantoate (R01226, EC 2.1.2.11). Catalysed by 3-methyl-2-oxobutanoate hydroxymethyltransferase: panB (BcellWH2_00315).
3. 2-Dehydropantoate <=> (R)-Pantoate. (R)-Pantoate + NADP+ <=> 2-Dehydropantoate + NADPH + H+ (R02472, EC 1.1.1.169). Catalysed by 2-dehydropantoate 2-reductase: BcellWH2_02688.
4. New starting compound: L-Aspartate <=> beta-Alanine. L-Aspartate <=> beta-Alanine + CO2 (R00489, EC 4.1.1.11, 4.1.1.15). Catalysed by aspartate 1-decarboxylase: panD (BcellWH2_04249); glutamate decarboxylase: gadB (BcellWH2_05132).
5. (R)-Pantoate + beta-Alanine <=> Pantothenate. ATP + (R)-Pantoate + beta-Alanine <=> AMP + Diphosphate + Pantothenate (R02473, EC 6.3.2.1). Catalysed by pantoate--beta-alanine ligase: panC (BcellWH2_04248).

Leucine biosynthesis, 2-oxoisovalerate => 2-oxoisocaproate (module M00432, complete in this genome)
1. 3-Methyl-2-oxobutanoic acid + Acetyl-CoA <=> alpha-Isopropylmalate. alpha-Isopropylmalate + CoA <=> Acetyl-CoA + 3-Methyl-2-oxobutanoic acid + H2O (R01213, EC 2.3.3.13). Catalysed by 2-isopropylmalate synthase: leuA_2 (BcellWH2_01470).
2. alpha-Isopropylmalate <=> (2R,3S)-3-Isopropylmalate. alpha-Isopropylmalate <=> 2-Isopropylmaleate + H2O (R03968, EC 4.2.1.33). Catalysed by 3-isopropylmalate/(R)-2-methylmalate dehydratase large subunit: leuC (BcellWH2_01469); 3-isopropylmalate/(R)-2-methylmalate dehydratase small subunit: leuD1 (BcellWH2_01468). Then: (2R,3S)-3-Isopropylmalate <=> 2-Isopropylmaleate + H2O (R04001, EC 4.2.1.33). Catalysed by 3-isopropylmalate/(R)-2-methylmalate dehydratase large subunit: leuC; 3-isopropylmalate/(R)-2-methylmalate dehydratase small subunit: leuD1.
3. (2R,3S)-3-Isopropylmalate => 4-Methyl-2-oxopentanoate. (2R,3S)-3-Isopropylmalate + NAD+ <=> (2S)-2-Isopropyl-3-oxosuccinate + NADH + H+ (R04426, EC 1.1.1.85). Catalysed by 3-isopropylmalate dehydrogenase: leuB (BcellWH2_01466). Then: 4-Methyl-2-oxopentanoate + CO2 <=> (2S)-2-Isopropyl-3-oxosuccinate (R01652). Non-enzymatic.

dTDP-L-Rha biosynthesis, Glc-1P => dTDP-L-Rha (module M00793, complete in this genome)
1. D-Glucose 1-phosphate <=> dTDP-glucose. dTTP + D-Glucose 1-phosphate <=> Diphosphate + dTDP-glucose (R02328, EC 2.7.7.24). Catalysed by glucose-1-phosphate thymidylyltransferase: rmlA2 (BcellWH2_01451).
2. dTDP-glucose <=> dTDP-4-oxo-6-deoxy-D-glucose. dTDP-glucose <=> dTDP-4-oxo-6-deoxy-D-glucose + H2O (R06513, EC 4.2.1.46). Catalysed by dTDP-glucose 4,6-dehydratase: rffG (BcellWH2_01450).
3. dTDP-4-oxo-6-deoxy-D-glucose <=> dTDP-4-dehydro-beta-L-rhamnose (R06514, EC 5.1.3.13). Catalysed by dTDP-4-dehydrorhamnose 3,5-epimerase: rfbC_1 (BcellWH2_01427), rfbC_2 (BcellWH2_01776), rfbC_3 (BcellWH2_03960), rfbC_4 (BcellWH2_04973), rfbC_5 (BcellWH2_05427).
4. dTDP-4-dehydro-beta-L-rhamnose <=> dTDP-L-rhamnose. dTDP-L-rhamnose + NADP+ <=> dTDP-4-dehydro-beta-L-rhamnose + NADPH + H+ (R02777, EC 1.1.1.133). Catalysed by dTDP-4-dehydrorhamnose reductase: rmlD_1 (BcellWH2_00077), rmlD_2 (BcellWH2_01311).

Cysteine biosynthesis, serine => cysteine (module M00021, complete in this genome)
1. L-Serine <=> O-Acetyl-L-serine. L-Serine + Acetyl-CoA <=> O-Acetyl-L-serine + CoA (R00586, EC 2.3.1.30). Catalysed by serine O-acetyltransferase: cysE (BcellWH2_02948).
2. O-Acetyl-L-serine + Hydrogen sulfide <=> L-Cysteine. O-Acetyl-L-serine + Hydrogen sulfide <=> L-Cysteine + Acetate (R00897, EC 2.5.1.47). Catalysed by cysteine synthase: cysK1 (BcellWH2_01464), cysK (BcellWH2_02949).

Riboflavin biosynthesis, plants and bacteria, GTP => riboflavin/FMN/FAD (module M00125, partly present)
1. GTP <=> 2,5-Diamino-6-(5-phospho-D-ribosylamino)pyrimidin-4(3H)-one. GTP + 4 H2O <=> Formate + 2,5-Diamino-6-(5-phospho-D-ribosylamino)pyrimidin-4(3H)-one + 2 Orthophosphate (R00425, EC 3.5.4.25). Catalysed by 3,4-dihydroxy 2-butanone 4-phosphate synthase / GTP cyclohydrolase II: ribBA (BcellWH2_01947).
2. 2,5-Diamino-6-(5-phospho-D-ribosylamino)pyrimidin-4(3H)-one <=> 5-Amino-6-(5'-phosphoribosylamino)uracil. 2,5-Diamino-6-(5-phospho-D-ribosylamino)pyrimidin-4(3H)-one + H2O <=> 5-Amino-6-(5'-phosphoribosylamino)uracil + Ammonia (R03459, EC 3.5.4.26). Catalysed by diaminohydroxyphosphoribosylaminopyrimidine deaminase / 5-amino-6-(5-phosphoribosylamino)uracil reductase: ribD (BcellWH2_02147).
3. 5-Amino-6-(5'-phosphoribosylamino)uracil <=> 5-Amino-6-(5'-phospho-D-ribitylamino)uracil. 5-Amino-6-(5'-phospho-D-ribitylamino)uracil + NADP+ <=> 5-Amino-6-(5'-phosphoribosylamino)uracil + NADPH + H+ (R03458, EC 1.1.1.193). Catalysed by diaminohydroxyphosphoribosylaminopyrimidine deaminase / 5-amino-6-(5-phosphoribosylamino)uracil reductase: ribD.
4. 5-Amino-6-(5'-phospho-D-ribitylamino)uracil <=> 5-Amino-6-(1-D-ribitylamino)uracil. Reaction R07280. No gene is listed for this step.
5. New starting compound: D-Ribulose 5-phosphate <=> L-3,4-Dihydroxybutan-2-one 4-phosphate. D-Ribulose 5-phosphate <=> L-3,4-Dihydroxybutan-2-one 4-phosphate + Formate (R07281, EC 4.1.99.12). Catalysed by 3,4-dihydroxy 2-butanone 4-phosphate synthase / GTP cyclohydrolase II: ribBA.
6. 5-Amino-6-(1-D-ribitylamino)uracil + L-3,4-Dihydroxybutan-2-one 4-phosphate <=> 6,7-Dimethyl-8-(D-ribityl)lumazine. 5-Amino-6-(1-D-ribitylamino)uracil + L-3,4-Dihydroxybutan-2-one 4-phosphate <=> 6,7-Dimethyl-8-(D-ribityl)lumazine + 2 H2O + Orthophosphate (R04457, EC 2.5.1.78). Catalysed by 6,7-dimethyl-8-ribityllumazine synthase: ribH (BcellWH2_04197).
7. 6,7-Dimethyl-8-(D-ribityl)lumazine <=> Riboflavin. 2 6,7-Dimethyl-8-(D-ribityl)lumazine <=> Riboflavin + 5-Amino-6-(1-D-ribitylamino)uracil (R00066, EC 2.5.1.9). Catalysed by riboflavin synthase: ribE (BcellWH2_05105).
8. Riboflavin <=> FMN. ATP + Riboflavin <=> ADP + FMN (R00549, EC 2.7.1.26). Catalysed by riboflavin kinase / FMN adenylyltransferase: ribF (BcellWH2_03280).
9. FMN <=> FAD. ATP + FMN <=> Diphosphate + FAD (R00161, EC 2.7.7.2). Catalysed by riboflavin kinase / FMN adenylyltransferase: ribF.

C5 isoprenoid biosynthesis, non-mevalonate pathway (module M00096, partly present)
1. D-Glyceraldehyde 3-phosphate + Pyruvate <=> 1-Deoxy-D-xylulose 5-phosphate. Pyruvate + D-Glyceraldehyde 3-phosphate <=> 1-Deoxy-D-xylulose 5-phosphate + CO2 (R05636, EC 2.2.1.7). Catalysed by 1-deoxy-D-xylulose-5-phosphate synthase: dxs (BcellWH2_04033).
2. 1-Deoxy-D-xylulose 5-phosphate <=> 2-C-Methyl-D-erythritol 4-phosphate. 2-C-Methyl-D-erythritol 4-phosphate + NADP+ <=> 1-Deoxy-D-xylulose 5-phosphate + NADPH + H+ (R05688, EC 1.1.1.267). Catalysed by 1-deoxy-D-xylulose-5-phosphate reductoisomerase: dxr (BcellWH2_01401).
3. 2-C-Methyl-D-erythritol 4-phosphate <=> 4-(Cytidine 5'-diphospho)-2-C-methyl-D-erythritol. 2-C-Methyl-D-erythritol 4-phosphate + CTP <=> 4-(Cytidine 5'-diphospho)-2-C-methyl-D-erythritol + Diphosphate (R05633, EC 2.7.7.60). Catalysed by 2-C-methyl-D-erythritol 4-phosphate cytidylyltransferase: ispD2 (BcellWH2_01765).
4. 4-(Cytidine 5'-diphospho)-2-C-methyl-D-erythritol <=> 2-Phospho-4-(cytidine 5'-diphospho)-2-C-methyl-D-erythritol. 4-(Cytidine 5'-diphospho)-2-C-methyl-D-erythritol + ATP <=> 2-Phospho-4-(cytidine 5'-diphospho)-2-C-methyl-D-erythritol + ADP (R05634, EC 2.7.1.148). Catalysed by 4-diphosphocytidyl-2-C-methyl-D-erythritol kinase: ispE (BcellWH2_00555).
5. 2-Phospho-4-(cytidine 5'-diphospho)-2-C-methyl-D-erythritol <=> 2-C-Methyl-D-erythritol 2,4-cyclodiphosphate. 2-Phospho-4-(cytidine 5'-diphospho)-2-C-methyl-D-erythritol <=> 2-C-Methyl-D-erythritol 2,4-cyclodiphosphate + CMP (R05637, EC 4.6.1.12). Catalysed by 2-C-methyl-D-erythritol 2,4-cyclodiphosphate synthase: ispF (BcellWH2_01860).
6. 2-C-Methyl-D-erythritol 2,4-cyclodiphosphate <=> 1-Hydroxy-2-methyl-2-butenyl 4-diphosphate. 2-C-Methyl-D-erythritol 2,4-cyclodiphosphate + 2 Reduced ferredoxin <=> 1-Hydroxy-2-methyl-2-butenyl 4-diphosphate + H2O + 2 Oxidized ferredoxin (R08689, EC 1.17.7.1). Catalysed by (E)-4-hydroxy-3-methylbut-2-enyl-diphosphate synthase: ispG (BcellWH2_03244). Alternatively: 1-Hydroxy-2-methyl-2-butenyl 4-diphosphate + H2O + Oxidized flavodoxin <=> 2-C-Methyl-D-erythritol 2,4-cyclodiphosphate + Reduced flavodoxin (R10859, EC 1.17.7.3). Catalysed by (E)-4-hydroxy-3-methylbut-2-enyl-diphosphate synthase: ispG.
7. 1-Hydroxy-2-methyl-2-butenyl 4-diphosphate <=> Isopentenyl diphosphate. 1-Hydroxy-2-methyl-2-butenyl 4-diphosphate + 2 Reduced ferredoxin + 2 H+ <=> Isopentenyl diphosphate + 2 Oxidized ferredoxin + H2O (R05884, EC 1.17.7.4). Catalysed by 4-hydroxy-3-methylbut-2-en-1-yl diphosphate reductase: ispH (BcellWH2_01538).
8. Isopentenyl diphosphate <=> Dimethylallyl diphosphate. Reaction R01123. No gene is listed for this step.

Shikimate pathway, phosphoenolpyruvate + erythrose-4P => chorismate (module M00022, partly present)
1. Phosphoenolpyruvate + D-Erythrose 4-phosphate <=> 2-Dehydro-3-deoxy-D-arabino-heptonate 7-phosphate. Reaction R01826. No gene is listed for this step.
2. 2-Dehydro-3-deoxy-D-arabino-heptonate 7-phosphate <=> 3-Dehydroquinate. 2-Dehydro-3-deoxy-D-arabino-heptonate 7-phosphate <=> 3-Dehydroquinate + Orthophosphate (R03083, EC 4.2.3.4). Catalysed by 3-dehydroquinate synthase: aroB (BcellWH2_03884).
3. 3-Dehydroquinate <=> 3-Dehydroshikimate. 3-Dehydroquinate <=> 3-Dehydroshikimate + H2O (R03084, EC 4.2.1.10). Catalysed by 3-dehydroquinate dehydratase II: aroQ (BcellWH2_03136).
4. 3-Dehydroshikimate <=> Shikimate. Reaction R02413. No gene is listed for this step.
5. Shikimate <=> Shikimate 3-phosphate. ATP + Shikimate <=> ADP + Shikimate 3-phosphate (R02412, EC 2.7.1.71). Catalysed by shikimate kinase: aroK (BcellWH2_02446).
6. Shikimate 3-phosphate <=> 5-O-(1-Carboxyvinyl)-3-phosphoshikimate. Phosphoenolpyruvate + Shikimate 3-phosphate <=> Orthophosphate + 5-O-(1-Carboxyvinyl)-3-phosphoshikimate (R03460, EC 2.5.1.19). Catalysed by 3-phosphoshikimate 1-carboxyvinyltransferase: aroA (BcellWH2_03862).
7. 5-O-(1-Carboxyvinyl)-3-phosphoshikimate <=> Chorismate. 5-O-(1-Carboxyvinyl)-3-phosphoshikimate <=> Chorismate + Orthophosphate (R01714, EC 4.2.3.5). Catalysed by chorismate synthase: aroC (BcellWH2_01558).

Threonine biosynthesis, aspartate => homoserine => threonine (module M00018, partly present)
1. L-Aspartate <=> 4-Phospho-L-aspartate. Reaction R00480 (lysC_1, lysC_2, thrA), as in step 1 of module M00527.
2. 4-Phospho-L-aspartate <=> L-Aspartate 4-semialdehyde. Reaction R02291 (asd), as in step 2 of module M00527.
3. L-Aspartate 4-semialdehyde <=> L-Homoserine. L-Homoserine + NAD+ <=> L-Aspartate 4-semialdehyde + NADH + H+ (R01773, EC 1.1.1.3). Catalysed by bifunctional aspartokinase / homoserine dehydrogenase 1: thrA. Alternatively: L-Homoserine + NADP+ <=> L-Aspartate 4-semialdehyde + NADPH + H+ (R01775, EC 1.1.1.3). Catalysed by bifunctional aspartokinase / homoserine dehydrogenase 1: thrA.
4. L-Homoserine <=> O-Phospho-L-homoserine. Reaction R01771. No gene is listed for this step.
5. O-Phospho-L-homoserine <=> L-Threonine. O-Phospho-L-homoserine + H2O <=> L-Threonine + Orthophosphate (R01466, EC 4.2.3.1). Catalysed by threonine synthase: thrC (BcellWH2_03610).

Glyoxylate cycle (module M00012, partly present)
1. Acetyl-CoA + Oxaloacetate <=> Citrate. Citrate + CoA <=> Acetyl-CoA + H2O + Oxaloacetate (R00351, EC 2.3.3.1, 2.3.3.5). Catalysed by citrate synthase: gltA (BcellWH2_01543).
2. Citrate <=> cis-Aconitate. Citrate <=> cis-Aconitate + H2O (R01325, EC 4.2.1.3). Catalysed by aconitate hydratase: citB (BcellWH2_01545).
3. cis-Aconitate <=> Isocitrate. Isocitrate <=> cis-Aconitate + H2O (R01900, EC 4.2.1.3). Catalysed by aconitate hydratase: citB.
4. Isocitrate <=> Glyoxylate. Reaction R00479. No gene is listed for this step.
5. Acetyl-CoA + Glyoxylate => (S)-Malate. Reaction R00472 or R00473 then R10612. No gene is listed for this step.
6. (S)-Malate <=> Oxaloacetate. (S)-Malate + NAD+ <=> Oxaloacetate + NADH + H+ (R00342, EC 1.1.1.37). Catalysed by malate dehydrogenase: mdh_1 (BcellWH2_01805), mdh_2 (BcellWH2_02060).

Ornithine-ammonia cycle (module M00978, partly present)
1. Ammonia <=> L-Glutamine. ATP + L-Glutamate + Ammonia <=> ADP + Orthophosphate + L-Glutamine (R00253, EC 6.3.1.2). Catalysed by glutamine synthetase: glnA_1 (BcellWH2_04349), glnA_2 (BcellWH2_04759), glnA_3 (BcellWH2_05254).
2. L-Glutamine <=> Carbamoyl phosphate. 2 ATP + L-Glutamine + HCO3- + H2O <=> 2 ADP + Orthophosphate + L-Glutamate + Carbamoyl phosphate (R00575, EC 6.3.5.5). Catalysed by carbamoyl-phosphate synthase large subunit: carB_1 (BcellWH2_01885), carB_2 (BcellWH2_05275); carbamoyl-phosphate synthase small subunit: carA (BcellWH2_05274).
3. Carbamoyl phosphate <=> L-Citrulline. Reaction R01398. No gene is listed for this step.
4. L-Citrulline <=> N-(L-Arginino)succinate. ATP + L-Citrulline + L-Aspartate <=> AMP + Diphosphate + N-(L-Arginino)succinate (R01954, EC 6.3.4.5). Catalysed by argininosuccinate synthase: argG (BcellWH2_02104).
5. N-(L-Arginino)succinate <=> L-Arginine. N-(L-Arginino)succinate <=> Fumarate + L-Arginine (R01086, EC 4.3.2.1). Catalysed by argininosuccinate lyase: argH (BcellWH2_02142).
6. L-Arginine <=> CO2 + Ammonia. Reaction R13308. No gene is listed for this step.

Phenylalanine biosynthesis, chorismate => phenylpyruvate => phenylalanine (module M00024, partly present)
1. Chorismate <=> Prephenate (R01715, EC 5.4.99.5). Catalysed by chorismate mutase: aroF_1 (BcellWH2_01194), aroF_2 (BcellWH2_01755).
2. Prephenate <=> Phenylpyruvate. Prephenate <=> Phenylpyruvate + H2O + CO2 (R01373, EC 4.2.1.51). Catalysed by prephenate dehydratase: pheA (BcellWH2_01753).
3. Phenylpyruvate <=> L-Phenylalanine. L-Phenylalanine + 2-Oxoglutarate <=> Phenylpyruvate + L-Glutamate (R00694, EC 2.6.1.1, 2.6.1.9). Catalysed by aspartate aminotransferase: BcellWH2_01946, aspC (BcellWH2_05176); histidinol-phosphate aminotransferase: hisC.

C10-C20 isoprenoid biosynthesis, bacteria (module M00364, partly present)
1. Dimethylallyl diphosphate + Isopentenyl diphosphate <=> Geranyl diphosphate. Dimethylallyl diphosphate + Isopentenyl diphosphate <=> Diphosphate + Geranyl diphosphate (R01658, EC 2.5.1.1). Catalysed by geranylgeranyl diphosphate synthase, type II: BcellWH2_01534.
2. Geranyl diphosphate + Isopentenyl diphosphate <=> trans,trans-Farnesyl diphosphate. Geranyl diphosphate + Isopentenyl diphosphate <=> Diphosphate + trans,trans-Farnesyl diphosphate (R02003, EC 2.5.1.10). Catalysed by geranylgeranyl diphosphate synthase, type II: BcellWH2_01534.
3. trans,trans-Farnesyl diphosphate + Isopentenyl diphosphate <=> Geranylgeranyl diphosphate. trans,trans-Farnesyl diphosphate + Isopentenyl diphosphate <=> Diphosphate + Geranylgeranyl diphosphate (R02061, EC 2.5.1.29). Catalysed by geranylgeranyl diphosphate synthase, type II: BcellWH2_01534.

dTDP-L-olivose biosynthesis (module M00801, partly present)
1. dTDP-4-oxo-6-deoxy-D-glucose <=> dTDP-3,4-dioxo-2,6-dideoxy-D-glucose. dTDP-4-oxo-6-deoxy-D-glucose <=> dTDP-3,4-dioxo-2,6-dideoxy-D-glucose + H2O (R05518, EC 4.2.1.159). Catalysed by dTDP-4-dehydro-6-deoxy-alpha-D-glucopyranose 2,3-dehydratase: BcellWH2_00546, BcellWH2_04965.
2. dTDP-3,4-dioxo-2,6-dideoxy-D-glucose <=> dTDP-4-oxo-2,6-dideoxy-D-glucose. dTDP-3,4-dioxo-2,6-dideoxy-D-glucose + NADPH + H+ <=> dTDP-4-oxo-2,6-dideoxy-D-glucose + NADP+ (R05526, EC 1.1.1.384). Catalysed by dTDP-3,4-didehydro-2,6-dideoxy-alpha-D-glucose 3-reductase: gfo_1 (BcellWH2_00544), gfo_2 (BcellWH2_04966).
3. dTDP-4-oxo-2,6-dideoxy-D-glucose <=> dTDP-4-oxo-2,6-dideoxy-L-mannose. Reaction R08597. No gene is listed for this step.
4. dTDP-4-oxo-2,6-dideoxy-L-mannose <=> dTDP-L-olivose. Reaction R06434. No gene is listed for this step.

Further reactions
- Isochorismate <=> 2-Succinyl-5-enolpyruvyl-6-hydroxy-3-cyclohexene-1-carboxylate. Isochorismate + 2-Oxoglutarate <=> 2-Succinyl-5-enolpyruvyl-6-hydroxy-3-cyclohexene-1-carboxylate + CO2 (R08165, EC 2.2.1.9). Catalysed by 2-succinyl-5-enolpyruvyl-6-hydroxy-3-cyclohexene-1-carboxylate synthase: menD (BcellWH2_01436).
- L-Glutamate <=> L-Glutamyl-tRNA(Glu). tRNA(Glu) + L-Glutamate + ATP <=> L-Glutamyl-tRNA(Glu) + Diphosphate + AMP (R05578, EC 6.1.1.17). Catalysed by glutamyl-tRNA synthetase: gltX (BcellWH2_03392).
- Hydroxymethylbilane <=> Uroporphyrinogen III. Hydroxymethylbilane <=> Uroporphyrinogen III + H2O (R03165, EC 4.2.1.75). Catalysed by uroporphyrinogen-III synthase: BcellWH2_02919.
- 2-Phosphoglycolate <=> Glycolate. 2-Phosphoglycolate + H2O <=> Glycolate + Orthophosphate (R01334, EC 3.1.3.18). Catalysed by phosphoglycolate phosphatase: ppaX_1 (BcellWH2_03698), gph (BcellWH2_04058).
- Hydrogen peroxide <=> Oxygen. 2 Hydrogen peroxide <=> Oxygen + 2 H2O (R00009, EC 1.11.1.6). Catalysed by catalase: katA (BcellWH2_03031).
- Glycine <=> L-Serine. 5,10-Methylenetetrahydrofolate + Glycine + H2O <=> Tetrahydrofolate + L-Serine (R00945, EC 2.1.2.1). Catalysed by glycine hydroxymethyltransferase: glyA (BcellWH2_00060).
- Hydroxypyruvate <=> D-Glycerate. D-Glycerate + NAD+ <=> Hydroxypyruvate + NADH + H+ (R01388, EC 1.1.1.29). Catalysed by glycerate dehydrogenase: hprA (BcellWH2_00634).
- Glycine <=> Ammonia. Glycine + Tetrahydrofolate + NAD+ <=> 5,10-Methylenetetrahydrofolate + Ammonia + CO2 + NADH + H+ (R01221, EC 1.4.1.27). Catalysed by glycine cleavage system P protein (glycine dehydrogenase): gcvP (BcellWH2_00578); dihydrolipoyl dehydrogenase: BcellWH2_02863, lpd (BcellWH2_03584); glycine cleavage system T protein (aminomethyltransferase): gcvT (BcellWH2_04386); glycine cleavage system H protein: gcvH (BcellWH2_03246).
- 1,4-Dihydroxy-2-naphthoate + all-trans-Polyprenyl diphosphate <=> Demethylmenaquinol. all-trans-Polyprenyl diphosphate + 1,4-Dihydroxy-2-naphthoate <=> Demethylmenaquinol + Diphosphate + CO2 (R10757, EC 2.5.1.74). Catalysed by 1,4-dihydroxy-2-naphthoate polyprenyltransferase: menA_1 (BcellWH2_01449), menA_2 (BcellWH2_04084).
- Demethylmenaquinol <=> Menaquinol. Demethylmenaquinol + S-Adenosyl-L-methionine <=> Menaquinol + S-Adenosyl-L-homocysteine (R09736, EC 2.1.1.163). Catalysed by demethylmenaquinone methyltransferase / 2-methoxy-6-polyprenyl-1,4-benzoquinol methylase: ubiE (BcellWH2_04131).
- 2-Methoxy-6-all-trans-polyprenyl-1,4-benzoquinol <=> 5-Methoxy-2-methyl-3-(all-trans-polyprenyl)benzene-1,4-diol. S-Adenosyl-L-methionine + 2-Methoxy-6-all-trans-polyprenyl-1,4-benzoquinol <=> S-Adenosyl-L-homocysteine + 5-Methoxy-2-methyl-3-(all-trans-polyprenyl)benzene-1,4-diol (R09737, EC 2.1.1.201). Catalysed by demethylmenaquinone methyltransferase / 2-methoxy-6-polyprenyl-1,4-benzoquinol methylase: ubiE.
- D-Fructose 6-phosphate <=> D-Mannose 6-phosphate. D-Mannose 6-phosphate <=> D-Fructose 6-phosphate (R00772, EC 5.3.1.8). Catalysed by mannose-6-phosphate isomerase: gmuF (BcellWH2_00916).
- D-Mannose 6-phosphate <=> D-Mannose 1-phosphate (R01818, EC 5.4.2.8). Catalysed by phosphomannomutase: algC (BcellWH2_01693).
- D-Mannose 1-phosphate <=> GDP-mannose. GTP + D-Mannose 1-phosphate <=> Diphosphate + GDP-mannose (R00885, EC 2.7.7.13). Catalysed by mannose-1-phosphate guanylyltransferase: rfbM_1 (BcellWH2_00185), rfbM_2 (BcellWH2_03304).
- Anthraniloyl-CoA <=> 2-Methylquinolin-4-ol. Anthraniloyl-CoA + 2 Malonyl-CoA <=> 2-Methylquinolin-4-ol + 3 CO2 + 3 CoA (R12049, EC 2.3.1.-). Catalysed by acyl carrier protein: BcellWH2_00538, acpP_1 (BcellWH2_02476), BcellWH2_03910, acpP_2 (BcellWH2_03916), BcellWH2_04379, acpP_3 (BcellWH2_05160).
- Indoleglycerol phosphate <=> Indole. Indoleglycerol phosphate <=> Indole + D-Glyceraldehyde 3-phosphate (R02340, EC 4.2.1.20). Catalysed by tryptophan synthase alpha chain: trpA; tryptophan synthase beta chain: trpB_2; tryptophan synthase beta chain: trpB_1.
- L-Methionine <=> S-Adenosyl-L-methionine. Orthophosphate + Diphosphate + S-Adenosyl-L-methionine <=> ATP + L-Methionine + H2O (R00177, EC 2.5.1.6). Catalysed by S-adenosylmethionine synthetase: metK (BcellWH2_02892).
- ADP-glucose <=> Amylose. ADP-glucose + Amylose <=> ADP + Amylose (R02421, EC 2.4.1.21). Catalysed by starch synthase: glgA_1 (BcellWH2_04247).
- Amylose <=> Starch (R02110, EC 2.4.1.18). Catalysed by 1,4-alpha-glucan branching enzyme: glgB (BcellWH2_05534).
- L-Arogenate <=> L-Phenylalanine. L-Arogenate <=> L-Phenylalanine + H2O + CO2 (R00691, EC 4.2.1.51). Catalysed by prephenate dehydratase: pheA.
- trans,trans-Farnesyl diphosphate <=> di-trans,poly-cis-Undecaprenyl diphosphate. trans,trans-Farnesyl diphosphate + 8 Isopentenyl diphosphate <=> di-trans,poly-cis-Undecaprenyl diphosphate + 8 Diphosphate (R06447, EC 2.5.1.31). Catalysed by undecaprenyl diphosphate synthase: ispU (BcellWH2_02150).
- trans,trans-Farnesyl diphosphate <=> all-trans-Octaprenyl diphosphate. trans,trans-Farnesyl diphosphate + 5 Isopentenyl diphosphate <=> all-trans-Octaprenyl diphosphate + 5 Diphosphate (R09248, EC 2.5.1.90). Catalysed by octaprenyl-diphosphate synthase: sdsA (BcellWH2_02681).
- Acyl-carrier protein + Malonyl-CoA <=> Malonyl-[acyl-carrier protein]. Malonyl-CoA + Acyl-carrier protein <=> CoA + Malonyl-[acyl-carrier protein] (R01626, EC 2.3.1.39). Catalysed by [acyl-carrier-protein] S-malonyltransferase: fabD (BcellWH2_05489).
- Acetyl-CoA <=> Malonyl-CoA. ATP + Acetyl-CoA + HCO3- <=> ADP + Orthophosphate + Malonyl-CoA (R00742, EC 6.4.1.2). Catalysed by acetyl-CoA carboxylase, biotin carboxylase subunit: accC (BcellWH2_04946).
- Acetate <=> Acetyl-CoA. ATP + Acetate + CoA <=> AMP + Diphosphate + Acetyl-CoA (R00235, EC 6.2.1.1). Catalysed by acetyl-CoA synthetase: acsA (BcellWH2_02110).
